One subsystem of AGORA2 Acinetobacter baumannii NIPH 601, a genome-scale metabolic model of Acinetobacter baumannii NIPH 601, version 2.01: 4 reactions and 6 genes.

1. 2,5-dioxopentanoate:NADP+ 5-oxidoreductase, EC 1.2.1.3, 1.2.1.26
   2,5-Dioxopentanoate + Water + Nicotinamide adenine dinucleotide phosphate <=> 2-Oxoglutarate + 2 proton + Nicotinamide adenine dinucleotide phosphate - reduced  (cytosol)
   Genes: F918_RS16535 or F918_RS12920 or F918_RS13115

2. arabinose-5-phosphate isomerase, EC 5.3.1.13
   D-ribulose 5-phosphate(2-) <=> D-Arabinose 5-phosphate  (cytosol)
   Genes: F918_RS15970

3. L-ribulose-5-phosphate 3-epimerase, EC 5.1.3.22, 5.-.-.-
   L-Ribulose 5-phosphate <=> L-Xylulose 5-phosphate  (cytosol)
   Genes: 1217637.3.2890_38.peg

4. D-Xylonate hydro-lyase, EC 4.2.1.82
   D-Xylonate => 2-Dehydro-3-deoxy-D-xylonate + Water  (cytosol)
   Genes: F918_RS13120

Genes: F918_RS16535, F918_RS12920, F918_RS13115, F918_RS15970, 1217637.3.2890_38.peg, F918_RS13120

Subsystem: Pentose and glucuronate interconversions